One subsystem of Bifidobacterium dentium ATCC 27678 (cgj-tang/MAMBO_MCMC_run), a genome-scale metabolic model of Bifidobacterium dentium ATCC 27678: 3 reactions and 6 genes.
The model file names no subsystems; reactions are grouped by the subsystem or pathway that their identifiers have in BiGG, VMH, KEGG or MetaCyc, so a group may be only a fragment of its pathway.

1. 2-Acetolactate pyruvate-lyase (carboxylating), EC 2.2.1.6
   (S)-2-Acetolactate + Thiamine diphosphate <=> Hydroxy ethyl Thiamin diphosphate + pyruvate  (cytosol)
   Genes: 6666666.58910.peg.415 and 6666666.58910.peg.416

2. Pyridoxine biosynthesis glutamine amidotransferase, EC 2.4.2.-
   Glyceraldehyde 3-phosphate + L-glutamine + D-ribulose 5-phosphate(2-) => L-glutamate(1-) + 3 H2O + H+ + phosphate + Pyridoxal 5'-phosphate  (cytosol)
   Genes: 6666666.58910.peg.1074 or 6666666.58910.peg.1075

3. ornithine transacetylase, EC 2.3.1.35
   N(2)-acetyl-L-ornithine + L-glutamate(1-) <=> N-acetyl-L-glutamate(2-) + Ornithine  (cytosol)
   Genes: 6666666.58910.peg.1663 or 6666666.58910.peg.1671

Subsystem: Amino Acid Metabolism